One subsystem of Path2Models BMID000000142414, a genome-scale metabolic model of secondary endosymbiont of Ctenarytaina eucalypti: 13 reactions and 12 genes.
The model assigns no subsystems; reactions are grouped by the KEGG pathway of their KEGG reaction, so a group may be only a fragment of its pathway. Arrows are two-way because the pipeline did not curate directions.

- D-fructofuranose 1,6-bisphosphate(4-) <=> D-glyceraldehyde 3-phosphate + glycerone phosphate in the intracellular. D-fructose-1,6-bisphosphate D-glyceraldehyde-3-phosphate-lyase (glycerone-phosphate-forming) (EC 4.1.2.13), encoded by A359_06570.
- 3-phospho-D-glycerate <=> 2-phospho-D-glycerate in the intracellular. 2-Phospho-D-glycerate 2,3-phosphomutase (EC 5.4.2.1, 5.4.2.4), encoded by A359_02480.
- H2O + phosphoenolpyruvate <=> 2-phospho-D-glycerate in the intracellular. 2-phospho-D-glycerate hydro-lyase (phosphoenolpyruvate-forming) (EC 4.2.1.11), encoded by A359_01540.
- H(+) + D-fructofuranose 1,6-bisphosphate(4-) + ADP <=> ATP + beta-D-fructofuranose 6-phosphate(2-) in the intracellular. ATP:D-fructose-6-phosphate 1-phosphotransferase (EC 2.7.1.11), encoded by A359_09560.
- H2O + D-fructofuranose 1,6-bisphosphate(4-) <=> beta-D-fructofuranose 6-phosphate(2-) + phosphate in the intracellular. D-Fructose-1,6-bisphosphate 1-phosphohydrolase (EC 3.1.3.11), encoded by A359_09560.
- 2-oxoglutarate + O-phospho-L-serine <=> 3-phospho-hydroxypyruvate + L-glutamate in the intracellular. 3-Phosphoserine:2-oxoglutarate aminotransferase (EC 2.6.1.52), encoded by A359_01380.
- CoA + acetyl phosphate(2-) <=> acetyl-CoA(4-) + phosphate in the intracellular. acetyl-CoA:phosphate acetyltransferase (EC 2.3.1.8), encoded by A359_00750.
- H(+) + CO(2) + reduced ferredoxin + acetyl-CoA(4-) <=> CoA + oxidized ferredoxin + pyruvate in the intracellular. pyruvate:ferredoxin 2-oxidoreductase (CoA-acetylating) (EC 1.2.7.-, 1.2.7.1), encoded by A359_05640 or A359_05650 or A359_05660.
- H2O + pyruvate + ATP <=> 2 H(+) + AMP + phosphoenolpyruvate + phosphate in the intracellular. ATP:pyruvate,water phosphotransferase (EC 2.7.9.2), encoded by A359_07850.
- acetyl phosphate(2-) + ADP <=> acetate + ATP in the intracellular. ATP:acetate phosphotransferase (EC 2.7.2.1, 2.7.2.15), encoded by A359_00760.
- (6R)-5,10-methylenetetrahydrofolate + H2O + glycine <=> L-serine + (6S)-5,6,7,8-tetrahydrofolate in the intracellular. 5,10-Methylenetetrahydrofolate:glycine hydroxymethyltransferase (EC 2.1.2.1), encoded by A359_05390.
- H2O + glycine + 5,10-methylenetetrahydromethanopterin(3-) <=> L-serine + 5,6,7,8-tetrahydromethanopterin(3-) in the intracellular. 5,10-methylenetetrahydromethanopterin:glycine hydroxymethyltransferase (EC 2.1.2.-, 2.1.2.1), encoded by A359_05390.
- L-serine + glyoxylate <=> glycine + 3-hydroxypyruvate in the intracellular. L-Serine:glyoxylate aminotransferase (EC 2.6.1.45), encoded by A359_05390.

Genes: A359_06570, A359_01540, A359_02480, A359_09560, A359_01380, A359_05390, A359_00750, A359_00760, A359_05640, A359_05650, A359_05660, A359_07850

Subsystem: Methane metabolism